AGORA2 Klebsiella pneumoniae UHKPC01: Exchange and demand reactions
Organism: Klebsiella pneumoniae UHKPC01
2 reactions.

Boundary reactions, cytoplasm, leaves the system: N-Methyl-2-oxoglutaramate.

Boundary reactions, extracellular, both ways: mucolactone.